Starch and sucrose metabolism in Saccharomyces cerevisiae S288C
Subsystem of Model Exported from COBRA Toolbox (hongzhonglu/yeast_GEM_multi_omics_analysis), a genome-scale metabolic model of Saccharomyces cerevisiae S288C. It holds 13 reactions and 31 genes.

reaction | equation | compartment | EC | gene rule | PMID
r_0005: 1,3-beta-glucan synthase | UDP-D-glucose => (1->3)-beta-D-glucan + H+ + UDP | cytoplasm | - | (RHO1 and FKS1) or (RHO1 and GSC2) or (RHO1 and FKS3) | -
r_0006: 1,6-beta-glucan synthase | UDP-D-glucose => (1->6)-beta-D-glucan + H+ + UDP | cytoplasm | - | SKN1 or KRE6 | -
r_0193: alpha,alpha-trehalase | H2O + trehalose => 2 D-glucose | cytoplasm | - | ATH1 or NTH2 | -
r_0195: alpha,alpha-trehalose-phosphate synthase (UDP-forming) | D-glucose 6-phosphate + UDP-D-glucose => alpha,alpha-trehalose 6-phosphate + H+ + UDP | cytoplasm | - | (TPS1 and TPS2 and TSL1) or (TPS1 and TPS2 and TPS3) | -
r_1051: trehalose-phosphatase | alpha,alpha-trehalose 6-phosphate + H2O => phosphate + trehalose | cytoplasm | - | (TPS1 and TPS2 and TSL1) or (TPS1 and TPS2 and TPS3) | -
r_0194: alpha,alpha-trehalase | H2O + trehalose => 2 D-glucose | cytoplasm | - | NTH1 | -
r_0198: alpha-glucosidase | H2O + maltose => 2 D-glucose | cytoplasm | - | MAL32 or IMA1 or MAL12 or IMA3 or IMA5 or IMA4 | -
r_0370: exo-1,3-beta-glucan glucohydrase | (1->3)-beta-D-glucan + H2O => D-glucose | cytoplasm | - | EXG2 or BGL2 or EXG1 or DSE4 or SPR1 | -
r_0464: glucan 1,4-alpha-glucosidase, vacuole | glycogen + H2O => D-glucose | cytoplasm | - | SGA1 | -
r_0510: glycogen (starch) synthase | UDP-D-glucose => glycogen + H+ + UDP | cytoplasm | - | (GSY1 and GLG2) or (GSY1 and GLG1) or (GLG2 and GSY2) or (GLG1 and GSY2) | -
r_0463: glucan 1,4-alpha-glucosidase | glycogen + H2O => D-glucose | cytoplasm | - | GDB1 | -
r_0511: glycogen phosphorylase | glycogen + phosphate => D-glucose 1-phosphate | cytoplasm | - | GPH1 | -
r_4378: alpha-glucosidase | H2O + 6-O-alpha-D-glucopyranosyl-D-fructofuranose => D-fructose + D-glucose | cytoplasm | - | - | -

Genes: RHO1, FKS1, GSC2, FKS3, SKN1, KRE6, ATH1, NTH2, NTH1, TPS1, TPS2, TSL1, TPS3, MAL32, IMA1, MAL12, IMA3, IMA5, IMA4, EXG2, BGL2, EXG1, DSE4, SPR1, GDB1, SGA1, GSY1, GLG2, GLG1, GSY2, GPH1